One subsystem of Path2Models BMID000000141921, a genome-scale metabolic model of Butyrivibrio proteoclasticus (strain ATCC 51982 / DSM 14932 / B316): 9 reactions and 15 genes.
The model assigns no subsystems; reactions are grouped by the KEGG pathway of their KEGG reaction, so a group may be only a fragment of its pathway. Arrows are two-way because the pipeline did not curate directions.

1. Acetyl-CoA:acetyl-CoA C-acetyltransferase, EC 2.3.1.16, 2.3.1.9
   CoA + acetoacetyl-CoA(4-) ⇌ 2 acetyl-CoA(4-)  (intracellular)
   Genes: bpr_I2475 or bpr_I2488
   KEGG R00238

2. Acetyl-CoA:carbon-dioxide ligase (ADP-forming), EC 6.4.1.2
   H(+) + malonyl-CoA(5-) + ADP + phosphate ⇌ acetyl-CoA(4-) + ATP + bicarbonate  (intracellular)
   Genes: bpr_I1269 or bpr_I1271 or bpr_I1272 or bpr_I1273
   KEGG R00742

3. glycerone-phosphate phosphate-lyase (methylglyoxal-forming), EC 4.2.3.3
   methylglyoxal + phosphate ⇌ glycerone phosphate  (intracellular)
   Genes: bpr_I1481 or bpr_I2940 or MetaCyc_GHKV_1506_MONOMER or MetaCyc_GHKV_2976_MONOMER
   KEGG R01016

4. Propane-1,2-diol:NAD+ oxidoreductase, EC 1.1.1.77
   H(+) + NADH(2-) + (S)-lactaldehyde ⇌ propane-1,2-diol + NAD(+)  (intracellular)
   Genes: bpr_I2065
   KEGG R02257

5. ATP:propanoate adenylyltransferase, EC 2.8.3.1, 6.2.1.1, 6.2.1.17
   H(+) + ATP + propionate ⇌ diphosphate(3-) + propanoyl-AMP(1-)  (intracellular)
   Genes: bpr_I1274
   KEGG R01354

6. Propionyladenylate:CoA propionyltransferase, EC 6.2.1.1, 6.2.1.17
   H(+) + AMP + propionyl-CoA(4-) ⇌ CoA + propanoyl-AMP(1-)  (intracellular)
   Genes: bpr_I1274
   KEGG R00926

7. ATP:propanoate phosphotransferase, EC 2.7.2.1, 2.7.2.15
   ATP + propionate ⇌ propanoyl phosphate + ADP  (intracellular)
   Genes: bpr_I1580
   KEGG R01353

8. propanoyl-CoA:phosphate propanoyltransferase, EC 2.3.1.8, 2.3.1.n10
   CoA + propanoyl phosphate ⇌ propionyl-CoA(4-) + phosphate  (intracellular)
   Genes: bpr_III011
   KEGG R00921

9. propanoyl-CoA:formate C-propanoyltransferase, EC 2.3.1.54
   formate + propionyl-CoA(4-) ⇌ CoA + 2-oxobutanoate  (intracellular)
   Genes: bpr_I0112
   KEGG R06987

Subsystem: Propanoate metabolism